One subsystem of bin48.mdl (vicru93/Community-scale-metabolic-modelling-in-AD), a genome-scale metabolic model of an organism or community that the file does not name: 7 reactions and 27 genes.
The model file names no subsystems; reactions are grouped by the subsystem or pathway that their identifiers have in BiGG, VMH, KEGG or MetaCyc, so a group may be only a fragment of its pathway.

reaction | equation | compartment | EC | gene rule | PMID
Lactose galactohydrolase | H2O + LACT ⇌ D-Glucose + Galactose | cytosol | 3.2.1.108, 3.2.1.23 | bin48.fa_assembly.RAST.CDS.344 and bin48.fa_assembly.RAST.CDS.838 and bin48.fa_assembly.RAST.CDS.629 and bin48.fa_assembly.RAST.CDS.628_mRNA and bin48.fa_assembly.RAST.CDS.629_mRNA and bin48.fa_assembly.RAST.CDS.696 and bin48.fa_assembly.RAST.CDS.344_mRNA and bin48.fa_assembly.RAST.CDS.838_mRNA and bin48.fa_assembly.RAST.CDS.987 and bin48.fa_assembly.RAST.CDS.987_mRNA and bin48.fa_assembly.RAST.CDS.503_mRNA and bin48.fa_assembly.RAST.CDS.696_mRNA and bin48.fa_assembly.RAST.CDS.503 and bin48.fa_assembly.RAST.CDS.628 | -
ATP:D-fructose 6-phosphotransferase | ATP + D-Fructose → ADP + H+ + D-fructose-6-phosphate | cytosol | 2.7.1.1, 2.7.1.4 | bin48.fa_assembly.RAST.CDS.493 and bin48.fa_assembly.RAST.CDS.493_mRNA | -
D-mannose-6-phosphate aldose-ketose-isomerase | D-mannose-6-phosphate ⇌ D-fructose-6-phosphate | cytosol | 5.3.1.8 | bin48.fa_assembly.RAST.CDS.283_mRNA and bin48.fa_assembly.RAST.CDS.283 | -
Glycerone phosphate phosphohydrolase (alkaline optimum) | H2O + Glycerone-phosphate → Phosphate + Glycerone | cytosol | 3.1.3.2, 3.1.3.1 | bin48.fa_assembly.RAST.CDS.1 and bin48.fa_assembly.RAST.CDS.1225_mRNA and bin48.fa_assembly.RAST.CDS.1225 | -
Maltodextrin phosphorylase (maltohexaose) | Phosphate + Maltohexaose ⇌ Glucose-1-phosphate + Maltopentaose | cytosol | - | bin48.fa_assembly.RAST.CDS.144 and bin48.fa_assembly.RAST.CDS.144_mRNA and bin48.fa_assembly.RAST.CDS.320 and bin48.fa_assembly.RAST.CDS.320_mRNA and bin48.fa_assembly.RAST.CDS.321_mRNA and bin48.fa_assembly.RAST.CDS.321 | -
Maltodextrin phosphorylase (maltopentaose) | Phosphate + Maltopentaose ⇌ Glucose-1-phosphate + Maltotetraose | cytosol | - | bin48.fa_assembly.RAST.CDS.144 and bin48.fa_assembly.RAST.CDS.144_mRNA and bin48.fa_assembly.RAST.CDS.320 and bin48.fa_assembly.RAST.CDS.320_mRNA and bin48.fa_assembly.RAST.CDS.321_mRNA and bin48.fa_assembly.RAST.CDS.321 | -
UDP-N-acetyl-D-glucosamine pyrophosphohydrolase (periplasm) | N-Acetyl-D-glucosamine1-phosphate + 2 H+ + UMP → H2O + UDP-N-acetylglucosamine | cytosol | 3.6.1.45 | - | -

Subsystem: Alternate Carbon Metabolism